One subsystem of blankName (saracardoso/Metabolic_Models), a genome-scale metabolic model of Homo sapiens: 39 reactions and 38 genes.

1. MAR02368, EC 1.14.19.3
   H+ + linoleoyl-CoA + NADPH + O2 → gamma-linolenoyl-CoA + 2 H2O + NADP+  (cytosol)
   Genes: FADS2 or FADS1 or FADS3

2. MAR02371, EC 2.3.1.199
   gamma-linolenoyl-CoA + H+ + malonyl-CoA → 3-oxo-dihomo-gamma-linolenoyl-CoA + CO2 + CoA  (cytosol)
   Genes: ELOVL5 or ELOVL1 or ELOVL4 or ELOVL3 or ELOVL7 or ELOVL6 or ELOVL2
   Evidence: PMID 10970790, 10970790

3. MAR02374
   3-oxo-dihomo-gamma-linolenoyl-CoA + H+ + NADPH → 3(S)-hydroxy-dihomo-gamma-linolenoyl-CoA + NADP+  (cytosol)

4. MAR02376
   3(S)-hydroxy-dihomo-gamma-linolenoyl-CoA → H2O + trans-2-cis,cis,cis-8,11,14-eicosatetraenoyl-CoA  (cytosol)

5. MAR02378, EC 1.3.1.93
   H+ + NADPH + trans-2-cis,cis,cis-8,11,14-eicosatetraenoyl-CoA → dihomo-gamma-linolenoyl-CoA + NADP+  (cytosol)
   Genes: TECR or TECRL
   Evidence: PMID 10970790, 10970790

6. MAR02380, EC 1.14.19.-
   dihomo-gamma-linolenoyl-CoA + H+ + NADPH + O2 → arachidonyl-CoA + 2 H2O + NADP+  (cytosol)
   Genes: FADS2 or FADS1 or FADS3 Closed in the default model.

7. MAR02383, EC 2.3.1.199
   arachidonyl-CoA + H+ + malonyl-CoA → 3-oxo-docosa-7,10,13,16-all-cis-tetraenoyl-CoA + CO2 + CoA  (cytosol)
   Genes: ELOVL5 or ELOVL1 or ELOVL4 or ELOVL3 or ELOVL7 or ELOVL6 or ELOVL2
   Evidence: PMID 10970790, 10970790 Closed in the default model.

8. MAR02387, EC 1.1.1.330
   3-oxo-docosa-7,10,13,16-all-cis-tetraenoyl-CoA + H+ + NADPH → 3(S)-hydroxy-docosa-7,10,13,16-all-cis-tetraenoyl-CoA + NADP+  (cytosol)
   Genes: HSD17B12
   Evidence: PMID 10970790, 10970790 Closed in the default model.

9. MAR02389, EC 4.2.1.134
   3(S)-hydroxy-docosa-7,10,13,16-all-cis-tetraenoyl-CoA → (2E,7Z,10Z,13Z,16Z)-docosapentaenoyl-CoA + H2O  (cytosol)
   Genes: HACD3 or HIGD2A or HACD1 or HACD4 or HACD2
   Evidence: PMID 10970790, 10970790 Closed in the default model.

10. MAR02391
   (2E,7Z,10Z,13Z,16Z)-docosapentaenoyl-CoA + H+ + NADPH → (7Z,10Z,13Z,16Z)-docosatetraenoyl-CoA + NADP+  (cytosol) Closed in the default model.

11. MAR02393
   (7Z,10Z,13Z,16Z)-docosatetraenoyl-CoA + H+ + NADPH + O2 → (4Z,7Z,10Z,13Z,16Z)-docosapentaenoyl-CoA + 2 H2O + NADP+  (cytosol)

12. MAR02395, EC 2.3.1.199
   (7Z,10Z,13Z,16Z)-docosatetraenoyl-CoA + H+ + malonyl-CoA → 3-oxo-tetracosa-9,12,15,18-all-cis-tetraenoyl-CoA + CO2 + CoA  (cytosol)
   Genes: ELOVL5 or ELOVL1 or ELOVL4 or ELOVL3 or ELOVL7 or ELOVL6 or ELOVL2

13. MAR02397, EC 1.1.1.330
   3-oxo-tetracosa-9,12,15,18-all-cis-tetraenoyl-CoA + H+ + NADPH → 3(S)-hydroxy-tetracosa-12,15,18,21-all-cis-tetraenoyl-CoA + NADP+  (cytosol)
   Genes: HSD17B12
   Evidence: PMID 10970790, 10970790

14. MAR02399, EC 4.2.1.134
   3(S)-hydroxy-tetracosa-12,15,18,21-all-cis-tetraenoyl-CoA → 2-trans-9,12,15,18-all-cis-tetracosapentaenoyl-CoA + H2O  (cytosol)
   Genes: HACD3 or HIGD2A or HACD1 or HACD4 or HACD2
   Evidence: PMID 10970790, 10970790

15. MAR02401, EC 1.3.1.93
   2-trans-9,12,15,18-all-cis-tetracosapentaenoyl-CoA + H+ + NADPH → (9Z,12Z,15Z,18Z)-tetracosatetraenoyl-CoA + NADP+  (cytosol)
   Genes: TECR or TECRL
   Evidence: PMID 10970790, 10970790

16. MAR02403
   (9Z,12Z,15Z,18Z)-tetracosatetraenoyl-CoA + H+ + NADPH + O2 → (6Z,9Z,12Z,15Z,18Z)-tetracosapentaenoyl-CoA + 2 H2O + NADP+  (cytosol)

17. MAR02415, EC 2.3.1.199
   dihomo-gamma-linolenoyl-CoA + H+ + malonyl-CoA → 3-oxo-docosa-cis,cis,cis-10,13,16-trienoyl-CoA + CO2 + CoA  (cytosol)
   Genes: ELOVL5 or ELOVL1 or ELOVL4 or ELOVL3 or ELOVL7 or ELOVL6 or ELOVL2
   Evidence: PMID 10970790, 10970790

18. MAR02417, EC 1.1.1.330
   3-oxo-docosa-cis,cis,cis-10,13,16-trienoyl-CoA + H+ + NADPH → 3(S)-hydroxy-10,13,16-all-cis-docosatrienoyl-CoA + NADP+  (cytosol)
   Genes: HSD17B12
   Evidence: PMID 10970790, 10970790

19. MAR02419, EC 4.2.1.134
   3(S)-hydroxy-10,13,16-all-cis-docosatrienoyl-CoA → H2O + trans,cis,cis,cis-2,10,13,16-docosatetraenoyl-CoA  (cytosol)
   Genes: HACD3 or HIGD2A or HACD1 or HACD4 or HACD2
   Evidence: PMID 10970790, 10970790

20. MAR02421, EC 1.3.1.93
   H+ + NADPH + trans,cis,cis,cis-2,10,13,16-docosatetraenoyl-CoA → 10,13,16-docosatrienoyl-CoA + NADP+  (cytosol)
   Genes: TECR or TECRL
   Evidence: PMID 10970790, 10970790

21. MAR02408, EC 1.3.3.6
   (6Z,9Z,12Z,15Z,18Z)-tetracosapentaenoyl-CoA + O2 → H2O2 + trans-2-all-cis-6,9,12,15,18-tetracosahexaenoyl-CoA  (peroxisome)
   Genes: ACOX3 or ACOX1
   Evidence: PMID 11734209, 11734209

22. MAR02409, EC 4.2.1.17
   H2O + trans-2-all-cis-6,9,12,15,18-tetracosahexaenoyl-CoA → 3(S)-hydroxy-tetracosa-6,9,12,15,18-all-cis-pentaenoyl-CoA  (peroxisome)
   Genes: HADHA and EHHADH and ECI1 and ECI2
   Evidence: PMID 11734209, 11734209

23. MAR02410, EC 1.1.1.35, 1.1.1.211
   3(S)-hydroxy-tetracosa-6,9,12,15,18-all-cis-pentaenoyl-CoA + NAD+ → 3-oxo-all-cis-6,9,12,15,18-tetracosapentaenoyl-CoA + H+ + NADH  (peroxisome)
   Genes: ACAA1 and EHHADH and HSD17B4
   Evidence: PMID 11734209, 11734209

24. MAR02411, EC 2.3.1.16
   3-oxo-all-cis-6,9,12,15,18-tetracosapentaenoyl-CoA + CoA → (4Z,7Z,10Z,13Z,16Z)-docosapentaenoyl-CoA + acetyl-CoA  (peroxisome)
   Genes: ACAA1 and MYO5B
   Evidence: PMID 11734209, 11734209

25. MAR02423, EC 2.3.1.199
   H+ + linoleoyl-CoA + malonyl-CoA → 3-oxoeicosa-cis,cis-11,14-dienoyl-CoA + CO2 + CoA  (cytosol)
   Genes: ELOVL5 or ELOVL1 or ELOVL4 or ELOVL3 or ELOVL7 or ELOVL6 or ELOVL2
   Evidence: PMID 10970790, 10970790

26. MAR02426, EC 1.1.1.330
   3-oxoeicosa-cis,cis-11,14-dienoyl-CoA + H+ + NADPH → (3S)-hydroxy-eicosa-cis,cis-11,14-dienoyl-CoA + NADP+  (cytosol)
   Genes: HSD17B12
   Evidence: PMID 10970790, 10970790

27. MAR02428, EC 4.2.1.134
   (3S)-hydroxy-eicosa-cis,cis-11,14-dienoyl-CoA → H2O + trans,cis,cis-2,11,14-eicosatrienoyl-CoA  (cytosol)
   Genes: HACD3 or HIGD2A or HACD1 or HACD4 or HACD2
   Evidence: PMID 10970790, 10970790

28. MAR02430, EC 1.3.1.93
   H+ + NADPH + trans,cis,cis-2,11,14-eicosatrienoyl-CoA → (11Z,14Z)-eicosadienoyl-CoA + NADP+  (cytosol)
   Genes: TECR or TECRL
   Evidence: PMID 10970790, 10970790

29. MAR02433, EC 2.3.1.199
   (11Z,14Z)-eicosadienoyl-CoA + H+ + malonyl-CoA → 3-oxodocasa-cis,cis-13,16-dienoyl-CoA + CO2 + CoA  (cytosol)
   Genes: ELOVL5 or ELOVL1 or ELOVL4 or ELOVL3 or ELOVL7 or ELOVL6 or ELOVL2
   Evidence: PMID 10970790, 10970790

30. MAR02434, EC 1.1.1.330
   3-oxodocasa-cis,cis-13,16-dienoyl-CoA + H+ + NADPH → (3S)-hydroxy-docasa-cis,cis-13,16-dienoyl-CoA + NADP+  (cytosol)
   Genes: HSD17B12
   Evidence: PMID 10970790, 10970790

31. MAR02435, EC 4.2.1.134
   (3S)-hydroxy-docasa-cis,cis-13,16-dienoyl-CoA → H2O + trans,cis,cis-2,13,16-docasatrienoyl-CoA  (cytosol)
   Genes: HACD3 or HIGD2A or HACD1 or HACD4 or HACD2
   Evidence: PMID 10970790, 10970790

32. MAR02436, EC 1.3.1.93
   H+ + NADPH + trans,cis,cis-2,13,16-docasatrienoyl-CoA → (13Z,16Z)-docosadienoyl-CoA + NADP+  (cytosol)
   Genes: TECR or TECRL
   Evidence: PMID 10970790, 10970790

33. MAR03452, EC 1.3.8.7, 1.3.8.8, 1.3.8.9, 1.3.99.-
   FAD + gamma-linolenoyl-CoA → (2E,6Z,9Z,12Z)-octadecatetraenoyl-CoA + FADH2  (mitochondria)
   Genes: ACADVL or ACADL or ACADM or ACAD9
   Evidence: PMID 10407780, 7775433

34. MAR03453, EC 4.2.1.17
   (2E,6Z,9Z,12Z)-octadecatetraenoyl-CoA + H2O → 3(S)-hydroxy-(6Z,9Z,12Z)-octadecatrienoyl-CoA  (mitochondria)
   Genes: HADHA and EHHADH and ECHS1
   Evidence: PMID 10407780, 7775433

35. MAR03454, EC 1.1.1.35, 1.1.1.211
   3(S)-hydroxy-(6Z,9Z,12Z)-octadecatrienoyl-CoA + NAD+ ⇌ 3-oxo-(6Z,9Z,12Z)-octadecatrienoyl-CoA + H+ + NADH  (mitochondria)
   Genes: HSD17B10 and HADHA and HADH
   Evidence: PMID 10407780, 7775433

36. MAR03455, EC 2.3.1.16, 1.1.1.211
   (4Z,7Z,10Z)-hexadecatrienoyl-CoA + acetyl-CoA ⇌ 3-oxo-(6Z,9Z,12Z)-octadecatrienoyl-CoA + CoA  (mitochondria)
   Genes: HADHA and HADHB and ACAA2
   Evidence: PMID 10407780, 7775433

37. MAR03456, EC 1.3.8.7, 1.3.8.8, 1.3.8.9, 1.3.99.-
   (4Z,7Z,10Z)-hexadecatrienoyl-CoA + O2 → (2E,4Z,7Z,10Z)-hexadecatetraenoyl-CoA + H2O2  (mitochondria)
   Genes: ACADVL or ACADL or ACADM or ACAD9
   Evidence: PMID 10407780, 7775433

38. MAR03457, EC 1.3.1.34
   (2E,4Z,7Z,10Z)-hexadecatetraenoyl-CoA + H+ + NADPH ⇌ (3Z,7Z,10Z)-hexadecatrienoyl-CoA + NADP+  (mitochondria)
   Genes: DECR1 or DECR2
   Evidence: PMID 10407780, 7775433

39. MAR03458, EC 5.3.3.8
   (3Z,7Z,10Z)-hexadecatrienoyl-CoA → trans,cis,cis-2,7,10-hexadecatrienoyl-CoA  (mitochondria)
   Genes: ECI1 or ECI2
   Evidence: PMID 10407780, 7775433

Genes: FADS2, FADS1, FADS3, ELOVL5, ELOVL1, ELOVL4, ELOVL3, ELOVL7, ELOVL6, ELOVL2, TECR, TECRL, HSD17B12, HACD3, HIGD2A, HACD1, HACD4, HACD2, ACOX3, ACOX1, HADHA, EHHADH, ECI1, ECI2, ACAA1, HSD17B4, MYO5B, ACADVL, ACADL, ACADM, ACAD9, ECHS1, HSD17B10, HADH, HADHB, ACAA2, DECR1, DECR2

Subsystem: Omega-6 fatty acid metabolism